One subsystem of Path2Models BMID000000141199, a genome-scale metabolic model of Desulfurivibrio alkaliphilus (strain DSM 19089 / UNIQEM U267 / AHT2): 27 reactions and 45 genes.
The model assigns no subsystems; reactions are grouped by the KEGG pathway of their KEGG reaction, so a group may be only a fragment of its pathway. Arrows are two-way because the pipeline did not curate directions.

reaction | equation | compartment | EC | gene rule | PMID
GDP-L-fucose:NADP+ 4-oxidoreductase (3,5-epimerizing) | H(+) + GDP-4-dehydro-6-deoxy-alpha-D-mannose(2-) + NADPH <=> GDP-beta-L-fucose(2-) + NADP(+) | intracellular | 1.1.1.271 | DaAHT2_0360 | -
UDP-N-acetylmuramate:NADP+ oxidoreductase | H(+) + UDP-N-acetyl-3-O-(1-carboxylatovinyl)-alpha-D-glucosamine + NADPH <=> NADP(+) + UDP-N-acetyl-alpha-D-muramate | intracellular | 1.1.1.158 | DaAHT2_1479 or MetaCyc_GHTX_1519_MONOMER | -
UDP-N-acetylmuramate:NADP+ oxidoreductase | H(+) + NADH(2-) + UDP-N-acetyl-3-O-(1-carboxylatovinyl)-alpha-D-glucosamine <=> UDP-N-acetyl-alpha-D-muramate + NAD(+) | intracellular | 1.1.1.158 | DaAHT2_1479 | -
UDP-glucose:NAD+ 6-oxidoreductase | H2O + UDP-D-glucose(2-) + 2 NAD(+) <=> 3 H(+) + 2 NADH(2-) + UDP-alpha-D-glucuronate(3-) | intracellular | 1.1.1.22 | DaAHT2_1793 or DaAHT2_1833 or MetaCyc_GHTX_1833_MONOMER or MetaCyc_GHTX_1865_MONOMER or MetaCyc_GHTX_1873_MONOMER | -
UDP-glucuronate 4-epimerase | UDP-alpha-D-galacturonate <=> UDP-alpha-D-glucuronate(3-) | intracellular | 5.1.3.6 | DaAHT2_1792 | -
GDP-mannose 4,6-hydro-lyase (GDP-4-dehydro-6-deoxy-D-mannose-forming) | H2O + GDP-4-dehydro-6-deoxy-alpha-D-mannose(2-) <=> GDP-alpha-D-mannose | intracellular | 4.2.1.47 | DaAHT2_0361 or MetaCyc_GHTX_368_MONOMER | -
GTP:alpha-D-mannose-1-phosphate guanylyltransferase | H(+) + GTP + alpha-D-mannose 1-phosphate(2-) <=> diphosphate(3-) + GDP-alpha-D-mannose | intracellular | 2.7.7.13 | DaAHT2_1412 or DaAHT2_1733 or DaAHT2_1834 or MetaCyc_GHTX_1447_MONOMER or MetaCyc_GHTX_1773_MONOMER or MetaCyc_GHTX_1874_MONOMER or MetaCyc_GHTX_2423_MONOMER | -
GDP:D-mannose-1-phosphate guanylyltransferase | H(+) + GDP-alpha-D-mannose + phosphate <=> H(+) + GDP(2-) + alpha-D-mannose 1-phosphate(2-) | intracellular | 2.7.7.22 | DaAHT2_1412 or DaAHT2_1733 or DaAHT2_1834 | -
D-mannose 6-phosphate 1,6-phosphomutase | alpha-D-mannose 1-phosphate(2-) <=> D-mannopyranose 6-phosphate(2-) | intracellular | 5.4.2.8 | DaAHT2_0892 or DaAHT2_1732 or MetaCyc_GHTX_1448_MONOMER or MetaCyc_GHTX_1772_MONOMER | -
D-mannose-6-phosphate aldose-ketose-isomerase | beta-D-fructofuranose 6-phosphate(2-) <=> D-mannopyranose 6-phosphate(2-) | intracellular | 5.3.1.8 | MetaCyc_GHTX_1773_MONOMER | -
UTP:alpha-D-glucose-1-phosphate uridylyltransferase | H(+) + diphosphate(3-) + UDP-D-glucose(2-) <=> H(+) + UTP (3-) + alpha-D-glucose 1-phosphate(2-) | intracellular | 2.7.7.9 | DaAHT2_0367 or MetaCyc_GHTX_374_MONOMER | -
UDP-glucose:alpha-D-galactose-1-phosphate uridylyltransferase | alpha-D-galactose 1-phosphate(2-) + UDP-D-glucose(2-) <=> alpha-D-glucose 1-phosphate(2-) + UDP-alpha-D-galactose | intracellular | 2.7.7.12 | DaAHT2_1705 or MetaCyc_GHTX_1745_MONOMER | -
ATP:alpha-D-glucose-1-phosphate adenylyltransferase | H(+) + ATP + alpha-D-glucose 1-phosphate(2-) <=> diphosphate(3-) + ADP-D-glucose | intracellular | 2.7.7.27 | DaAHT2_1367 or DaAHT2_1368 | -
UTP:N-acetyl-alpha-D-glucosamine-1-phosphate uridylyltransferase | H(+) + diphosphate(3-) + UDP-N-acetyl-alpha-D-glucosamine(2-) <=> H(+) + UTP (3-) + N-acetyl-alpha-D-glucosamine 1-phosphate(2-) | intracellular | 2.7.7.23 | DaAHT2_0919 or MetaCyc_GHTX_943_MONOMER | -
Acetyl-CoA:D-glucosamine-1-phosphate N-acetyltransferase | H(+) + CoA + N-acetyl-alpha-D-glucosamine 1-phosphate(2-) <=> acetyl-CoA(4-) + alpha-D-glucosamine 1-phosphate(1-) | intracellular | 2.3.1.157 | DaAHT2_0919 or MetaCyc_GHTX_943_MONOMER | -
D-Glucosamine 1-phosphate 1,6-phosphomutase | alpha-D-glucosamine 1-phosphate(1-) <=> 2-ammonio-2-deoxy-D-glucopyranose 6-phosphate(1-) | intracellular | 5.4.2.10, 5.4.2.2 | DaAHT2_0443 or MetaCyc_GHTX_451_MONOMER | -
L-glutamine:D-fructose-6-phosphate isomerase (deaminating) | L-glutamine zwitterion + beta-D-fructofuranose 6-phosphate(2-) <=> 2-ammonio-2-deoxy-D-glucopyranose 6-phosphate(1-) + L-glutamate | intracellular | 2.6.1.16 | DaAHT2_2371 or DaAHT2_0111 or MetaCyc_GHTX_2421_MONOMER | -
D-glucosamine-6-phosphate aminohydrolase (ketol isomerizing) | H2O + 2-ammonio-2-deoxy-D-glucopyranose 6-phosphate(1-) <=> NH4(+) + beta-D-fructofuranose 6-phosphate(2-) | intracellular | 3.5.99.6 | DaAHT2_0111 or DaAHT2_2371 | -
alpha-D-Glucose 6-phosphate ketol-isomerase | beta-D-fructofuranose 6-phosphate(2-) <=> alpha-D-glucose 6-phosphate(2-) | intracellular | 5.3.1.9 | DaAHT2_0007 or MetaCyc_GHTX_7_MONOMER | -
ATP:alpha-D-glucose 6-phosphotransferase | H(+) + alpha-D-glucose 6-phosphate(2-) + ADP <=> ATP + alpha-D-glucose | intracellular | 2.7.1.1, 2.7.1.2 | DaAHT2_0980 | -
Polyphosphate:D-glucose 6-phosphotransferase | an oligophosphate + alpha-D-glucose <=> an oligophosphate + alpha-D-glucose 6-phosphate(2-) | intracellular | 2.7.1.63 | DaAHT2_0980 | -
alpha-D-Glucose 1-phosphate 1,6-phosphomutase | alpha-D-glucose 6-phosphate(2-) <=> alpha-D-glucose 1-phosphate(2-) | intracellular | 5.4.2.10, 5.4.2.2, 5.4.2.5, 5.4.2.6, 5.4.2.8 | MetaCyc_GHTX_910_MONOMER | -
ATP:D-fructose 6-phosphotransferase | H(+) + ADP + beta-D-fructofuranose 6-phosphate(2-) <=> beta-D-fructofuranose + ATP | intracellular | 2.7.1.1, 2.7.1.4 | DaAHT2_1335 | -
UTP:alpha-D-galactose-1-phosphate uridylyltransferase | H(+) + diphosphate(3-) + UDP-alpha-D-galactose <=> H(+) + UTP (3-) + alpha-D-galactose 1-phosphate(2-) | intracellular | 2.7.7.10 | DaAHT2_1705 | -
UDP-glucose 4-epimerase | UDP-D-glucose(2-) <=> UDP-alpha-D-galactose | intracellular | 5.1.3.2 | DaAHT2_1794 or MetaCyc_GHTX_1834_MONOMER | -
Phosphoenolpyruvate:UDP-N-acetyl-D-glucosamine 1-carboxyvinyl-transferase | UDP-N-acetyl-alpha-D-glucosamine(2-) + phosphoenolpyruvate <=> UDP-N-acetyl-3-O-(1-carboxylatovinyl)-alpha-D-glucosamine + phosphate | intracellular | 2.5.1.7 | DaAHT2_0610 or MetaCyc_GHTX_626_MONOMER | -
chitobiose N-acetylglucosaminohydrolase | N,N'-diacetylchitobiose + H2O <=> 2 N-acetyl-D-glucosamine | intracellular | 3.2.1.52 | DaAHT2_2367 | -

Subsystem: Amino sugar and nucleotide sugar metabolism